Inorganic Ion Transport and Metabolism in an organism or community that the file does not name
Subsystem of E. coli iJR904 (bioasp/meneco-pp), a genome-scale metabolic model of an organism or community that the file does not name. It holds 65 reactions.
The model file names no subsystems; reactions are grouped by the subsystem or pathway that their identifiers have in BiGG, VMH, KEGG or MetaCyc, so a group may be only a fragment of its pathway.

reaction | equation | compartment | EC | gene rule | PMID
AGt3: Silver transport out via proton antiport | Silver [cytosol] + H+ [extraorganism] → H+ [cytosol] + Silver [extraorganism] | several | - | - | -
ARBTNR1: Aerobactin reductase | 2 arbtn-fe3 + FADH2 → 2 H+ + 2 Fe2+ + FAD + 2 Aerobactin minus Fe3 | cytosol | - | - | -
ARBTNtpp: Aerobactin secretion (to periplasm) | Aerobactin minus Fe3 [cytosol] + H+ [periplasm] → H+ [cytosol] + Aerobactin minus Fe3 [periplasm] | several | - | - | -
ARBTNR2: Aerobactin reductase | 2 arbtn-fe3 + Reduced FMN → 2 H+ + FMN C17H19N4O9P + 2 Fe2+ + 2 Aerobactin minus Fe3 | cytosol | - | - | -
ARBTNexs: Aerobactin Fe-loading reaction (spontaneous) | Aerobactin minus Fe3 + Iron (Fe3+) → arbtn-fe3 | extraorganism | - | - | -
CD2abcpp: Cadmium (Cd+2) ABC transporter (periplasm) | ATP C10H12N5O13P3 [cytosol] + Cadmium [cytosol] + H2O [cytosol] → ADP C10H12N5O10P2 [cytosol] + Cadmium [periplasm] + H+ [cytosol] + Phosphate [cytosol] | several | 3.6.3.3, 3.6.3.46 | - | -
CD2t3pp: Cadmium (Cd+2) transport out via proton antiport (periplasm) | Cadmium [cytosol] + H+ [periplasm] → Cadmium [periplasm] + H+ [cytosol] | several | - | - | -
CLt3_2pp: Chloride transport out via proton antiport (2:1) (periplasm) | H+ [cytosol] + 2 Chloride [periplasm] → 2 Chloride [cytosol] + H+ [periplasm] | several | - | - | -
CPGNR2: Coprogen(Fe(III)) reductase | 2 Coprogen + Reduced FMN → 2 H+ + FMN C17H19N4O9P + 2 Fe2+ + 2 cpgn-un | cytosol | - | - | -
CPGNUtpp: Coprogen unloaded secretion | cpgn-un [cytosol] + H+ [periplasm] → H+ [cytosol] + cpgn-un [periplasm] | several | - | - | -
CU1abcpp: Copper (Cu +1) ABC transporter (periplasm) | ATP C10H12N5O13P3 [cytosol] + Cu+ [cytosol] + H2O [cytosol] → ADP C10H12N5O10P2 [cytosol] + H+ [cytosol] + Cu+ [periplasm] + Phosphate [cytosol] | several | 3.6.3.54 | - | -
CU1Opp: Cuprous Oxidase (Cu+1) | 4 Cu+ + 4 H+ + O2 → 2 H2O + 4 Copper | periplasm | 1.16.3 | - | -
CU2tpp: Copper transport in via permease (no H+) | Copper [periplasm] → Copper [cytosol] | several | - | - | -
CU2abcpp: Copper (Cu+2) ABC transporter (periplasm) | ATP C10H12N5O13P3 [cytosol] + Copper [cytosol] + H2O [cytosol] → ADP C10H12N5O10P2 [cytosol] + H+ [cytosol] + Phosphate [cytosol] + Copper [periplasm] | several | 3.6.3, 3.6.3.4 | - | -
CYANSTpp: Cyanide sulfurtransferase (periplasmic) | Hydrogen cyanide + Thiosulfate → Thiocyanate + Sulfite + H+ | periplasm | 2.8.1.1 | - | -
FDMO2: FMNH2-dependent monooxygenase (methanesulfonate) | Reduced FMN + Methanesulfonate + O2 → Sulfite + H+ + FMN C17H19N4O9P + Formaldehyde + H2O | cytosol | 1.14.14.34, 1.14.14.5, 1.14.14. | - | -
FDMO3: FMNH2-dependent monooxygenase (ethanesulfonate) | Ethanesulfonate + Reduced FMN + O2 → Sulfite + H+ + FMN C17H19N4O9P + H2O + Acetaldehyde | cytosol | - | - | -
FDMO4: FMNH2-dependent monooxygenase (butanesulfonate) | Butanesulfonate + Reduced FMN + O2 → Sulfite + H+ + FMN C17H19N4O9P + H2O + Butanal C4H8O | cytosol | 1.14.14.5 | - | -
FE3DCITabcpp: Iron transport from ferric-dicitrate via ABC system (periplasm) | ATP C10H12N5O13P3 [cytosol] + H2O [cytosol] + Fe(III)dicitrate [periplasm] → ADP C10H12N5O10P2 [cytosol] + H+ [cytosol] + Iron (Fe3+) [cytosol] + 2 Citrate [cytosol] + Phosphate [cytosol] | several | - | - | -
FE3DHBZR: Release of Fe(III) from ferric 2,3-dihydroxybenzoylserine | Ferric 2,3-dihydroxybenzoylserine → Iron (Fe3+) + 2,3-dihydroxybenzoylserine | cytosol | - | - | -
FE3HOXabcpp: Ferric-dicitrate transport via ABC system (periplasm) | ATP C10H12N5O13P3 [cytosol] + H2O [cytosol] + Fe(III)hydroxamate [periplasm] → ADP C10H12N5O10P2 [cytosol] + H+ [cytosol] + Fe(III)hydroxamate [cytosol] + Phosphate [cytosol] | several | - | - | -
FE3HOXR1: Fe(III)hydroxamate reductase | FADH2 + 2 Fe(III)hydroxamate → 2 H+ + 2 fe3hox-un + 2 Fe2+ + FAD | cytosol | - | - | -
FE3HOXUtex: Fe(III)hydroxamate unloaded secretion | fe3hox-un [cytosol] + H+ [periplasm] → H+ [cytosol] + fe3hox-un [periplasm] | several | - | - | -
FECRMR1: Ferrichrome reductase | FADH2 + 2 Ferrichrome → 2 H+ + 2 fecrm-un + 2 Fe2+ + FAD | cytosol | - | - | -
FECRMR3: Ferrichrome reductase | 2 Ferrichrome + Reduced riboflavin → 2 H+ + 2 fecrm-un + Riboflavin C17H20N4O6 + 2 Fe2+ | cytosol | - | - | -
FECRMUtex: Ferrichrome (minus Fe) secretion (to extracellular) | fecrm-un [periplasm] + H+ [periplasm] → H+ [cytosol] + fecrm-un [extraorganism] | several | - | - | -
FECRMexs: Ferrichrome Fe(III)-loading reaction (spontaneous) | Iron (Fe3+) + fecrm-un → Ferrichrome | extraorganism | - | - | -
FEENTERR1: Fe-enterobactin reduction (Fe(III)-unloading) | FADH2 + 2 Fe-enterobactin → 2 H+ + 2 Enterochelin + 2 Fe2+ + FAD | cytosol | - | - | -
ENTERES: Enterochelin Esterase | Enterochelin + 3 H2O → 3 H+ + 3 2,3-dihydroxybenzoylserine | cytosol | 3.1.1 | - | -
FEENTERR2: Fe-enterobactin reduction (Fe(III)-unloading) | 2 Fe-enterobactin + Reduced FMN → 2 H+ + FMN C17H19N4O9P + 2 Enterochelin + 2 Fe2+ | cytosol | - | - | -
FEENTERtex: Enterochelin transport (secretion periplasm) | Enterochelin [periplasm] + H+ [periplasm] → H+ [cytosol] + Enterochelin [extraorganism] | several | - | - | -
FEENTERexs: Enterobactin Fe(III) binding (spontaneous) | Enterochelin + Iron (Fe3+) → Fe-enterobactin | extraorganism | - | - | -
FEOXAMabcpp: Ferroxamine transport via ABC system (periplasm) | ATP C10H12N5O13P3 [cytosol] + H2O [cytosol] + Generic ferrioxamine-Fe-III [periplasm] → ADP C10H12N5O10P2 [cytosol] + H+ [cytosol] + Phosphate [cytosol] + Generic ferrioxamine-Fe-III [cytosol] | several | - | - | -
FEOXAMR1: Ferroxamine reductase | FADH2 + 2 Generic ferrioxamine-Fe-III → 2 H+ + 2 feoxam-un + 2 Fe2+ + FAD | cytosol | - | - | -
FEOXAMUtpp: Ferroxamine (minus Fe3) secretion (to periplasm) | feoxam-un [cytosol] + H+ [periplasm] → feoxam-un [periplasm] + H+ [cytosol] | several | - | - | -
FEOXAMUtex: Ferroxamine (minus Fe3) secretion (to extracellular) | feoxam-un [periplasm] + H+ [periplasm] → H+ [cytosol] + feoxam-un [extraorganism] | several | - | - | -
FEOXAMexs: Ferroxamine Fe3-loading reaction (spontaneous) | Iron (Fe3+) + feoxam-un → Generic ferrioxamine-Fe-III | extraorganism | - | - | -
FEOXAMR2: Ferroxamine reductase | 2 Generic ferrioxamine-Fe-III + Reduced FMN → 2 H+ + FMN C17H19N4O9P + 2 feoxam-un + 2 Fe2+ | cytosol | - | - | -
FEROpp: Ferroxidase | 4 Fe2+ + 4 H+ + O2 → 2 H2O + 4 Iron (Fe3+) | periplasm | 1.16.3.1 | - | -
HG2abcpp: Mercury (Hg+2) ABC transporter (periplasm) | ATP C10H12N5O13P3 [cytosol] + H2O [cytosol] + Mercury charged 2 Hg [cytosol] → ADP C10H12N5O10P2 [cytosol] + H+ [cytosol] + Mercury charged 2 Hg [periplasm] + Phosphate [cytosol] | several | - | - | -
HG2t3pp: Mercury (Hg+2) transport out via proton antiport (periplasm) | Mercury charged 2 Hg [cytosol] + H+ [periplasm] → H+ [cytosol] + Mercury charged 2 Hg [periplasm] | several | - | - | -
Kt2pp: Potassium transport in via proton symport (periplasm) | H+ [periplasm] + Potassium [periplasm] → H+ [cytosol] + Potassium [cytosol] | several | - | - | -
N2Otpp: Nitrious oxide transport (diffusion) | Nitrous oxide [periplasm] ⇌ Nitrous oxide [cytosol] | several | - | - | -
NAt3_1p5pp: Sodium proton antiporter (H:NA is 1.5) (periplasm) | 2 Sodium [cytosol] + 3 H+ [periplasm] → 3 H+ [cytosol] + 2 Sodium [periplasm] | several | - | - | -
NAt3pp: Sodium transport out via proton antiport (cytoplasm to periplasm) | Sodium [cytosol] + H+ [periplasm] → H+ [cytosol] + Sodium [periplasm] | several | - | - | -
NH4tpp: Ammonia reversible transport (periplasm) | Ammonium [periplasm] ⇌ Ammonium [cytosol] | several | - | - | -
NI2abcpp: Nickle (Ni+2) ABC transporter (periplasm) | ATP C10H12N5O13P3 [cytosol] + H2O [cytosol] + Nickel [cytosol] → ADP C10H12N5O10P2 [cytosol] + H+ [cytosol] + Phosphate [cytosol] + Nickel [periplasm] | several | 3.6.3.24 | - | -
NI2t3pp: Nickle (Ni+2) transport out via proton antiport (periplasm) | Nickel [cytosol] + H+ [periplasm] → H+ [cytosol] + Nickel [periplasm] | several | - | - | -
NO2t2rpp: Nitrite transport in via proton symport, reversible (periplasm) | H+ [periplasm] + Nitrite [periplasm] ⇌ Nitrite [cytosol] + H+ [cytosol] | several | - | - | -
PIuabcpp: Phosphate transport via ABC system (uptake, periplasm) | ATP C10H12N5O13P3 [cytosol] + H2O [cytosol] + Phosphate [periplasm] → ADP C10H12N5O10P2 [cytosol] + H+ [cytosol] + 2 Phosphate [cytosol] | several | 3.6.3.27 | - | -
SELGTHR3: Selenate glutathione reductase III | Glutathiolselenolate + NADPH → Reduced glutathione + NADP+ + Selenide | cytosol | - | - | -
SELGTHR: Selenate glutathione reductase | 4 Reduced glutathione + 2 H+ + Selenite → 3 H2O + Oxidized glutathione + Selenodiglutathione | cytosol | - | - | -
SELR: Selenate reductase | Menaquinol 8 + Selenate → Menaquinone 8 + H2O + Selenite | cytosol | - | - | -
SLNTtpp: Selenite transport via proton symport (periplasm) | H+ [periplasm] + Selenite [periplasm] → H+ [cytosol] + Selenite [cytosol] | several | - | - | -
SO2tpp: SO2 transport via diffusion (periplasm) | Sulfur dioxide [periplasm] ⇌ Sulfur dioxide [cytosol] | several | - | - | -
SO4t2pp: Sulfate transport in via proton symport (periplasm to cytoplasm) | H+ [periplasm] + Sulfate [periplasm] → H+ [cytosol] + Sulfate [cytosol] | several | - | - | -
SULabcpp: Sulfate transport via ABC system (periplasm) | ATP C10H12N5O13P3 [cytosol] + H2O [cytosol] + Sulfate [periplasm] → ADP C10H12N5O10P2 [cytosol] + H+ [cytosol] + Sulfate [cytosol] + Phosphate [cytosol] | several | 3.6.3.25 | - | -
TUNGSabcpp: Tungstate transport via ABC system (periplasm) | ATP C10H12N5O13P3 [cytosol] + H2O [cytosol] + Tungstate [periplasm] → ADP C10H12N5O10P2 [cytosol] + H+ [cytosol] + Tungstate [cytosol] + Phosphate [cytosol] | several | 3.6.3.55 | - | -
COBALT2abcpp: Cobalt (Co+2) ABC transporter (periplasm) | ATP C10H12N5O13P3 [cytosol] + Co2+ [cytosol] + H2O [cytosol] → ADP C10H12N5O10P2 [cytosol] + Co2+ [periplasm] + H+ [cytosol] + Phosphate [cytosol] | several | - | - | -
COBALT2tpp: Cobalt transport in via permease (no H+) | Co2+ [periplasm] → Co2+ [cytosol] | several | - | - | -
COBALT2t3pp: Cobalt (Co+2) transport out via proton antiport (periplasm) | Co2+ [cytosol] + H+ [periplasm] → Co2+ [periplasm] + H+ [cytosol] | several | - | - | -
MN2t3pp: Manganese (Mn+2) transport out via proton antiport (periplasm) | Manganese [cytosol] + H+ [periplasm] → H+ [cytosol] + Manganese [periplasm] | several | - | - | -
MN2tpp: Manganese transport in via permease (no H+) | Manganese [periplasm] → Manganese [cytosol] | several | - | - | -
ZN2t3pp: Zinc (Zn+2) transport out via proton antiport (periplasm) | Zinc [cytosol] + H+ [periplasm] → H+ [cytosol] + Zinc [periplasm] | several | - | - | -
ZN2tpp: Zinc transport in via permease (no H+) | Zinc [periplasm] → Zinc [cytosol] | several | - | - | -